# De Novo Triacylglycerol Biosynthesis TG(16:0/i-17:0/20:5(5Z,8Z,11Z,14Z,17Z)) (SMP0085765, PW086784)

Organism: Caenorhabditis elegans
Category: Metabolic

## Reactions
1. NADH + Dihydroxyacetone phosphate + Hydrogen Ion => NAD + Glycerol 3-phosphate; catalysed by Glycerol-3-phosphate dehydrogenase [NAD(+)], cytoplasmic (gpdh-2)
2. Palmityl-CoA + Glycerol 3-phosphate => Coenzyme A + LPA(16:0/0:0); catalysed by Probable glycerol-3-phosphate acyltransferase, mitochondrial (acl-6)
3. Transport: LPA(16:0/0:0) [Mitochondrial Outer Membrane] => LPA(16:0/0:0) [Endoplasmic Reticulum Membrane]
4. Isoheptadecanoyl-CoA + LPA(16:0/0:0) => Coenzyme A + PA(16:0/i-17:0); catalysed by Putative 1-acyl-sn-glycerol-3-phosphate acyltransferase acl-1 (acl-1)
5. Water + PA(16:0/i-17:0) => DG(16:0/i-17:0/0:0) + Phosphate; catalysed by LiPIN (Mammalian lipodystrophy associated) homolog (lpin-1)
6. Eicosapentaenoyl-CoA + DG(16:0/i-17:0/0:0) => Coenzyme A + TG(16:0/i-17:0/20:5(5Z,8Z,11Z,14Z,17Z)); catalysed by O-acyltransferase (mboa-2)

## Linked pathways
Glycolysis via Dihydroxyacetone phosphate

## Proteins
Probable glycerol-3-phosphate dehydrogenase 2 (gpdh-2, P34517); O-acyltransferase (mboa-2, Q9NCE1); LiPIN (Mammalian lipodystrophy associated) homolog (lpin-1, Q9XXT5); Putative 1-acyl-sn-glycerol-3-phosphate acyltransferase acl-1 (acl-1, Q93841); Probable glycerol-3-phosphate acyltransferase, mitochondrial (acl-6, Q22949)

## Metabolites
Coenzyme A; DG(16:0/i-17:0/0:0); Dihydroxyacetone phosphate; Eicosapentaenoyl-CoA; Glycerol 3-phosphate; Hydrogen Ion; Isoheptadecanoyl-CoA; LPA(16:0/0:0); NAD; NADH; PA(16:0/i-17:0); Palmityl-CoA; Phosphate; TG(16:0/i-17:0/20:5(5Z,8Z,11Z,14Z,17Z)); Water

## Summary
A triglyceride (TG, triacylglycerol, TAG, or triacylglyceride) is an ester derived from glycerol and three fatty acids. Triglycerides are the main constituents of body fat in humans and other animals, as well as vegetable fat (Wikipedia). De novo biosynthesis of triglycerides is also known as the phosphatidic acid pathway. All membrane-localized enzymes are coloured dark green in the image. First, dihydroxyacetone phosphate (or glycerone phosphate) from glycolysis is used by the cytoplasmic enzyme glycerol-3-phosphate dehydrogenase [NAD(+)] to synthesize sn-glycerol 3-phosphate. Second, the mitochondrial outer membrane enzyme glycerol-3-phosphate acyltransferase esterifies an acyl-group to the sn-1 position of sn-glycerol 3-phosphate to form 1-acyl-sn-glycerol 3-phosphate (lysophosphatidic acid or LPA). The next three steps are localized to the endoplasmic reticulum membrane. The enzyme 1-acyl-sn-glycerol-3-phosphate acyltransferase converts LPA into phosphatidic acid (1,2-diacyl-sn-glycerol 3-phosphate) by esterifying an acyl-group to the sn-2 position of the glycerol backbone. Next, phosphatidate phosphatase catalyzes the conversion of phosphatidic acid into diacylglycerol. Last, the enzyme diacylglycerol O-acyltransferase synthesizes triacylglycerol from diacylglycerol and a fatty acyl-CoA.